Vitamin B12 metabolism in Escherichia coli 2866550
Subsystem of AGORA2 Escherichia coli 2866550, a genome-scale metabolic model of Escherichia coli 2866550, version 2.01. It holds 21 reactions and 14 genes.

1. adenosylcobinamide amidohydrolase (ADCOBASr), EC 3.5.1.90
   adenosyl-cobyric acid + 1-Aminopropan-2-ol <-> Adenosyl cobinamide + Water  (cytosol)
   Genes: WP_001307158.1
   MetaNetX MNXR81558

2. Adenosyl cobinamide kinase (ADOCBIK), EC 2.7.1.156
   Adenosyl cobinamide + ATP -> Adenosyl cobinamide phosphate + ADP + proton  (cytosol)
   Genes: EC2866550_RS12870 or (WP_001708646.1 or EC2866550_RS22650)
   MetaNetX MNXR81559

3. Adenosyl cobinamide phosphate guanyltransferase (ACBIPGT), EC 2.7.1.156
   Adenosyl cobinamide phosphate + GTP + proton -> Adenosine-GDP-cobinamide + Diphosphate  (cytosol)
   Genes: 1116029.3.2327_35.peg
   MetaNetX MNXR356

4. Adenosylcobalamin 5-phosphate synthase (ADOCBLS), EC 3.1.3.73
   Adenosine-GDP-cobinamide + N1-(alpha-D-ribosyl)-5,6-dimethylbenzimidazole -> Adenosylcobalamin + GMP + proton  (cytosol)
   Genes: 1116029.3.2326_37.peg
   MetaNetX MNXR81563

5. cob(I)alamin adenosyltransferase (CBLAT), EC 2.5.1.17
   ATP + Cob(I)alamin + proton <-> Adenosylcobalamin + triphosphate(5-)  (cytosol)
   MetaNetX MNXR81874

6. Cobinamide adenyltransferase (CBIAT), EC 2.5.1.17
   ATP + Cobinamide + proton <-> Adenosyl cobinamide + triphosphate(5-)  (cytosol)
   MetaNetX MNXR81868

7. Adenosyl cobinamide kinase (GTP) (ADOCBIK2), EC 2.7.1.156
   Adenosyl cobinamide + GTP -> Adenosyl cobinamide phosphate + GDP + proton  (cytosol)
   Genes: EC2866550_RS12870 or (EC2866550_RS22650 or WP_001708646.1)
   MetaNetX MNXR85460

8. adenosylcobinamide-phosphate synthase (ADCPS1), EC 6.3.1.10
   adenosyl-cobyric acid + 1-Aminopropan-2-ol + ATP -> Adenosyl cobinamide + ADP + proton + hydrogenphosphate  (cytosol)
   Genes: 1116029.3.1383.peg or 1116029.3.158.peg
   MetaNetX MNXR81553

9. adenosylcobinamide-phosphate synthase (ADCPS2), EC 6.3.1.10
   adenosyl-cobyric acid + D-1-Aminopropan-2-ol O-phosphate + ATP -> Adenosyl cobinamide phosphate + ADP + proton + hydrogenphosphate  (cytosol)
   Genes: 1116029.3.1383.peg or 1116029.3.158.peg
   MetaNetX MNXR469

10. precorrin-4 C11-methyltransferase (CPC4MT), EC 2.1.1.133
   S-Adenosyl-L-methionine + cobalt-precorrin 4 -> S-Adenosyl-L-homocysteine + cobalt-precorrin 5 + proton  (cytosol)
   MetaNetX MNXR68568

11. S adenosyl L methionine precorrin 1 C methyltransferase (P1CM)
   S-Adenosyl-L-methionine + Precorrin 1 <-> S-Adenosyl-L-homocysteine + dihydrosirohydrochlorin  (cytosol)
   Genes: EC2866550_RS05295
   MetaNetX MNXR6043

12. S adenosyl L methionine uroporphyrinogen III C methyltransferase (UPP3MT3)
   S-Adenosyl-L-methionine + Uroporphyrinogen III <-> S-Adenosyl-L-homocysteine + proton + Precorrin 1  (cytosol)
   Genes: EC2866550_RS05295
   MetaNetX MNXR5475

13. sirohydrochlorin dehydrogenase (NAD) (SHCHD2), EC 1.3.1.76, 2.1.1.107
   dihydrosirohydrochlorin + Nicotinamide adenine dinucleotide -> proton + Nicotinamide adenine dinucleotide - reduced + sirohydrochlorin  (cytosol)
   Genes: 1116029.3.3962_1_2.peg or 1116029.3.3962_1_2.peg
   MetaNetX MNXR69898

14. sirohydrochlorin ferrochelatase (SHCHF), EC 2.1.1.107, 1.3.1.76, 4.99.1.4
   Fe2+ + sirohydrochlorin -> 3 proton + Siroheme  (cytosol)
   Genes: EC2866550_RS05295
   MetaNetX MNXR69900

15. precorrin-5 C1-methyltransferase (CPC5MT), EC 2.1.1.-
   S-Adenosyl-L-methionine + cobalt-precorrin 5 + Water -> Acetaldehyde + S-Adenosyl-L-homocysteine + cobalt-precorrin 6 + proton  (cytosol)
   MetaNetX MNXR68569

16. Oxygen Independent coproporphyrinogen-III oxidase (CPPPGO2), EC 1.3.99.22
   2 S-Adenosyl-L-methionine + Coproporphyrinogen III -> 2 Carbon dioxide + 2 5-Deoxyadenosine + 2 L-methionine + Protoporphyrinogen IX  (cytosol)
   Genes: EC2866550_RS02800
   MetaNetX MNXR1273

17. protoporphyrinogen oxidase (anaerobic) (PPPGO3), EC 1.3.3.4
   3 Fumarate + Protoporphyrinogen IX -> Protoporphyrin + 3 Succinate  (cytosol)
   Genes: EC2866550_RS02860
   MetaNetX MNXR69778

18. cob(II)yrinic acid a,c-diamide reductase (CYRDAR), EC 1.16.8.1
   2 Cob(II)yrinate a,c diamide + Nicotinamide adenine dinucleotide - reduced -> 2 Cob(I)yrinate a,c diamide + proton + Nicotinamide adenine dinucleotide  (cytosol)
   MetaNetX MNXR71302

19. cob(I)yrinic acid a,c-diamide adenosyltransferase (CYRDAAT), EC 2.5.1.17
   ATP + Cob(I)yrinate a,c diamide + proton -> Adenosyl cobyrinate diamide + triphosphate(5-)  (cytosol)
   Genes: 1116029.3.1570_29.peg
   MetaNetX MNXR82082

20. L threonine kinase (LTHRK), EC 2.7.1.177
   ATP + L-threonine -> ADP + proton + L-Threonine O-3-phosphate  (cytosol)
   MetaNetX MNXR27465

21. alpha-ribazole 5-phosphate phosphatase (RZ5PP), EC 3.1.3.-
   N1-(5-Phospho-alpha-D-ribosyl)-5,6-dimethylbenzimidazole + Water -> hydrogenphosphate + N1-(alpha-D-ribosyl)-5,6-dimethylbenzimidazole  (cytosol)
   Genes: EC2866550_RS19990
   MetaNetX MNXR4671

Genes: 1116029.3.2327_35.peg, WP_001307158.1, 1116029.3.1383.peg, 1116029.3.158.peg, EC2866550_RS12870, WP_001708646.1, EC2866550_RS22650, 1116029.3.2326_37.peg, EC2866550_RS02800, 1116029.3.1570_29.peg, EC2866550_RS05295, EC2866550_RS02860, EC2866550_RS19990, 1116029.3.3962_1_2.peg